Pathway: Carbon metabolism - Alistipes communis
KEGG pathway acou01200
Organism: Alistipes communis (Prokaryotes > Bacteria > Bacteroidota > Alistipes)
Projected from a reference pathway through KEGG orthologs, so not all of it need apply to this organism.
Class: Pathway map

Glycolysis (Embden-Meyerhof pathway), glucose => pyruvate (module M00001, complete in this genome):
Step 1: alpha-D-Glucose => alpha-D-Glucose 6-phosphate. ATP + alpha-D-Glucose <=> ADP + alpha-D-Glucose 6-phosphate (R01786, EC 2.7.1.2). Catalysed by glucokinase: A5CBH24_11410, A5CBH24_20420, A5CBH24_22860.
Step 2: alpha-D-Glucose 6-phosphate <=> D-Fructose 6-phosphate (R13199, EC 5.3.1.9). Catalysed by glucose-6-phosphate isomerase: pgi (A5CBH24_08280).
Step 3: D-Fructose 6-phosphate => D-Fructose 1,6-bisphosphate. ATP + D-Fructose 6-phosphate <=> ADP + D-Fructose 1,6-bisphosphate (R00756, EC 2.7.1.11). Catalysed by 6-phosphofructokinase 1: pfkA2 (A5CBH24_15880); ATP-dependent phosphofructokinase / diphosphate-dependent phosphofructokinase: pfp (A5CBH24_25880).
Step 4: D-Fructose 1,6-bisphosphate <=> Glycerone phosphate + D-Glyceraldehyde 3-phosphate (R01068, EC 4.1.2.13). Catalysed by fructose-bisphosphate aldolase, class II: A5CBH24_15130; fructose-bisphosphate aldolase, class I: A5CBH24_01680.
Step 5: Glycerone phosphate <=> D-Glyceraldehyde 3-phosphate. D-Glyceraldehyde 3-phosphate <=> Glycerone phosphate (R01015, EC 5.3.1.1). Catalysed by triosephosphate isomerase (TIM): tpiA (A5CBH24_14110).
Step 6: D-Glyceraldehyde 3-phosphate <=> 3-Phospho-D-glyceroyl phosphate. D-Glyceraldehyde 3-phosphate + Orthophosphate + NAD+ <=> 3-Phospho-D-glyceroyl phosphate + NADH + H+ (R01061, EC 1.2.1.12). Catalysed by glyceraldehyde 3-phosphate dehydrogenase (phosphorylating): A5CBH24_04670.
Step 7: 3-Phospho-D-glyceroyl phosphate <=> 3-Phospho-D-glycerate. ATP + 3-Phospho-D-glycerate <=> ADP + 3-Phospho-D-glyceroyl phosphate (R01512, EC 2.7.2.3). Catalysed by phosphoglycerate kinase: pgk (A5CBH24_11120).
Step 8: 3-Phospho-D-glycerate <=> 2-Phospho-D-glycerate. 2-Phospho-D-glycerate <=> 3-Phospho-D-glycerate (R01518, EC 5.4.2.11, 5.4.2.12). Catalysed by 2,3-bisphosphoglycerate-dependent phosphoglycerate mutase: gpmA1 (A5CBH24_01690); 2,3-bisphosphoglycerate-independent phosphoglycerate mutase: gpmI (A5CBH24_22010); 2,3-bisphosphoglycerate-independent phosphoglycerate mutase: A5CBH24_18110.
Step 9: 2-Phospho-D-glycerate <=> Phosphoenolpyruvate. 2-Phospho-D-glycerate <=> Phosphoenolpyruvate + H2O (R00658, EC 4.2.1.11). Catalysed by enolase 1/2/3: eno (A5CBH24_13950).
Step 10: Phosphoenolpyruvate => Pyruvate. ATP + Pyruvate <=> ADP + Phosphoenolpyruvate (R00200, EC 2.7.1.40). Catalysed by pyruvate kinase: A5CBH24_02240.

Glycine cleavage system (module M00621, complete in this genome):
Step 1: Glycine + Lipoylprotein <=> [Protein]-S8-aminomethyldihydrolipoyllysine + CO2 (R03425, EC 1.4.4.2). Catalysed by glycine cleavage system P protein (glycine dehydrogenase): gcvP (A5CBH24_15470).
Step 2: [Protein]-S8-aminomethyldihydrolipoyllysine + Tetrahydrofolate <=> Dihydrolipoylprotein + 5,10-Methylenetetrahydrofolate + Ammonia (R04125, EC 2.1.2.10). Catalysed by glycine cleavage system T protein (aminomethyltransferase): gcvT (A5CBH24_08410).
Step 3: Dihydrolipoylprotein => Lipoylprotein. Dihydrolipoylprotein + NAD+ <=> Lipoylprotein + NADH + H+ (R03815, EC 1.8.1.4). Catalysed by dihydrolipoyl dehydrogenase: lpdA2 (A5CBH24_25070).
Step 4: From the substrate of step 2: Glycine + Tetrahydrofolate => Ammonia + 5,10-Methylenetetrahydrofolate. Glycine + Tetrahydrofolate + NAD+ <=> 5,10-Methylenetetrahydrofolate + Ammonia + CO2 + NADH + H+ (R01221, EC 1.4.1.27). Catalysed by glycine cleavage system P protein (glycine dehydrogenase): gcvP; dihydrolipoyl dehydrogenase: lpdA2; glycine cleavage system T protein (aminomethyltransferase): gcvT; glycine cleavage system H protein: gcvH (A5CBH24_16280).

Serine biosynthesis, glycerate-3P => serine (module M00020, complete in this genome):
Step 1: 3-Phospho-D-glycerate => 3-Phosphonooxypyruvate. 3-Phospho-D-glycerate + NAD+ <=> 3-Phosphonooxypyruvate + NADH + H+ (R01513, EC 1.1.1.95). Catalysed by D-3-phosphoglycerate dehydrogenase / 2-oxoglutarate reductase: A5CBH24_24490.
Step 2: 3-Phosphonooxypyruvate => O-Phospho-L-serine. O-Phospho-L-serine + 2-Oxoglutarate <=> 3-Phosphonooxypyruvate + L-Glutamate (R04173, EC 2.6.1.52). Catalysed by phosphoserine aminotransferase: serC (A5CBH24_24500).
Step 3: O-Phospho-L-serine => L-Serine. O-Phospho-L-serine + H2O <=> L-Serine + Orthophosphate (R00582, EC 3.1.3.3). Catalysed by phosphoserine phosphatase: A5CBH24_25040.

Pyruvate oxidation, pyruvate => acetyl-CoA (module M00307, complete in this genome):
Step 1: Pyruvate + Thiamin diphosphate => 2-(alpha-Hydroxyethyl)thiamine diphosphate. Reaction R00014. No gene is listed for this step.
Step 2: 2-(alpha-Hydroxyethyl)thiamine diphosphate + Enzyme N6-(lipoyl)lysine => [Dihydrolipoyllysine-residue acetyltransferase] S-acetyldihydrolipoyllysine + Thiamin diphosphate. Reaction R03270. No gene is listed for this step.
Step 3: [Dihydrolipoyllysine-residue acetyltransferase] S-acetyldihydrolipoyllysine => Acetyl-CoA + Enzyme N6-(dihydrolipoyl)lysine. Reaction R02569. No gene is listed for this step.
  Alternative to steps 1-3: Pyruvate => Acetyl-CoA. Pyruvate + CoA + NAD+ <=> Acetyl-CoA + CO2 + NADH + H+ (R00209, EC 1.2.1.104). Catalysed by dihydrolipoyl dehydrogenase: lpdA2. Alternatively: 2 Reduced ferredoxin + Acetyl-CoA + CO2 + 2 H+ <=> 2 Oxidized ferredoxin + Pyruvate + CoA (R01196, EC 1.2.7.1, 1.2.7.11). Catalysed by 2-oxoglutarate/2-oxoacid ferredoxin oxidoreductase subunit alpha: A5CBH24_18230, A5CBH24_24440; 2-oxoglutarate/2-oxoacid ferredoxin oxidoreductase subunit beta: A5CBH24_18220, A5CBH24_24430; pyruvate-ferredoxin/flavodoxin oxidoreductase: A5CBH24_02550. Alternatively: Pyruvate + CoA + Oxidized flavodoxin <=> Acetyl-CoA + CO2 + Reduced flavodoxin (R10866, EC 1.2.8.1). Catalysed by pyruvate-ferredoxin/flavodoxin oxidoreductase: A5CBH24_02550.
Step 4: Enzyme N6-(dihydrolipoyl)lysine => Enzyme N6-(lipoyl)lysine. Enzyme N6-(dihydrolipoyl)lysine + NAD+ <=> Enzyme N6-(lipoyl)lysine + NADH + H+ (R07618, EC 1.8.1.4). Catalysed by dihydrolipoyl dehydrogenase: lpdA2.

CAM (Crassulacean acid metabolism), light (module M00169, complete in this genome):
Step 1: (S)-Malate <=> Pyruvate + CO2. (S)-Malate + NADP+ <=> Pyruvate + CO2 + NADPH + H+ (R00216, EC 1.1.1.40). Catalysed by malate dehydrogenase (oxaloacetate-decarboxylating)(NADP+): A5CBH24_26240.
Step 2: Pyruvate => Phosphoenolpyruvate. ATP + Pyruvate + Orthophosphate <=> AMP + Phosphoenolpyruvate + Diphosphate (R00206, EC 2.7.9.1). Catalysed by pyruvate, orthophosphate dikinase: A5CBH24_02980.

Reductive pentose phosphate cycle (Calvin cycle) (module M00165, partly present):
Step 1: CO2 + D-Ribulose 1,5-bisphosphate => 3-Phospho-D-glycerate. Reaction R00024. No gene is listed for this step.
Step 2: 3-Phospho-D-glycerate <=> 3-Phospho-D-glyceroyl phosphate. Reaction R01512 (pgk), as in step 7 of module M00001.
Step 3: 3-Phospho-D-glyceroyl phosphate <=> D-Glyceraldehyde 3-phosphate. Reaction R01061 (A5CBH24_04670), as in step 6 of module M00001.
Step 4: D-Glyceraldehyde 3-phosphate <=> Glycerone phosphate. Reaction R01015 (tpiA), as in step 5 of module M00001.
Step 5: D-Glyceraldehyde 3-phosphate + Glycerone phosphate <=> D-Fructose 1,6-bisphosphate. Reaction R01068 (A5CBH24_15130, A5CBH24_01680), as in step 4 of module M00001.
Step 6: D-Fructose 1,6-bisphosphate => D-Fructose 6-phosphate. Reaction R00762. No gene is listed for this step.
Step 7: D-Fructose 6-phosphate + D-Glyceraldehyde 3-phosphate <=> D-Erythrose 4-phosphate + D-Xylulose 5-phosphate (R01067, EC 2.2.1.1). Catalysed by transketolase: A5CBH24_05140.
Step 8: D-Erythrose 4-phosphate + Glycerone phosphate => Sedoheptulose 1,7-bisphosphate. Sedoheptulose 1,7-bisphosphate <=> Glycerone phosphate + D-Erythrose 4-phosphate (R01829, EC 4.1.2.13). Catalysed by fructose-bisphosphate aldolase, class II: A5CBH24_15130; fructose-bisphosphate aldolase, class I: A5CBH24_01680.
Step 9: From the product of step 7: D-Erythrose 4-phosphate + D-Fructose 6-phosphate <=> Sedoheptulose 7-phosphate + D-Glyceraldehyde 3-phosphate. Reaction R08575. No gene is listed for this step.
Step 10: From the product of step 8: Sedoheptulose 1,7-bisphosphate => Sedoheptulose 7-phosphate. Reaction R01845. No gene is listed for this step.
Step 11: Sedoheptulose 7-phosphate + D-Glyceraldehyde 3-phosphate <=> D-Ribose 5-phosphate + D-Xylulose 5-phosphate (R01641, EC 2.2.1.1). Catalysed by transketolase: A5CBH24_05140.
Step 12: D-Ribose 5-phosphate <=> D-Ribulose 5-phosphate (R01056, EC 5.3.1.6). Catalysed by ribose 5-phosphate isomerase B: A5CBH24_26300.
Step 13: From the product of step 11: D-Xylulose 5-phosphate <=> D-Ribulose 5-phosphate. D-Ribulose 5-phosphate <=> D-Xylulose 5-phosphate (R01529, EC 5.1.3.1). Catalysed by ribulose-phosphate 3-epimerase: A5CBH24_05350, A5CBH24_19590.
Step 14: D-Ribulose 5-phosphate => D-Ribulose 1,5-bisphosphate. Reaction R01523. No gene is listed for this step.

Reductive citrate cycle (Arnon-Buchanan cycle) (module M00173, partly present):
Step 1: Acetyl-CoA <=> Pyruvate. Reaction R01196 (A5CBH24_18230, A5CBH24_24440, A5CBH24_18220, A5CBH24_24430, A5CBH24_02550), as in the alternative to steps 1-3 of module M00307. Alternatively: Reaction R10866 (A5CBH24_02550), as in the alternative to steps 1-3 of module M00307.
Step 2: Pyruvate => Phosphoenolpyruvate. Reaction R00206 (A5CBH24_02980), as in step 2 of module M00169.
Step 3: Phosphoenolpyruvate => Oxaloacetate. Reaction R00345. No gene is listed for this step.
  Alternative to steps 2-3: Pyruvate => Oxaloacetate. ATP + Pyruvate + HCO3- <=> ADP + Orthophosphate + Oxaloacetate (R00344, EC 6.4.1.1). Catalysed by pyruvate carboxylase subunit B: A5CBH24_22560.
Step 4: Oxaloacetate <=> (S)-Malate. (S)-Malate + NAD+ <=> Oxaloacetate + NADH + H+ (R00342, EC 1.1.1.37). Catalysed by malate dehydrogenase: A5CBH24_13170.
Step 5: (S)-Malate <=> Fumarate. (S)-Malate <=> Fumarate + H2O (R01082, EC 4.2.1.2). Catalysed by fumarate hydratase, class I: A5CBH24_15140.
Step 6: Fumarate <=> Succinate. Quinone + Succinate <=> Hydroquinone + Fumarate (R02164, EC 1.3.5.1). Catalysed by succinate dehydrogenase flavoprotein subunit: A5CBH24_15830; succinate dehydrogenase iron-sulfur subunit: A5CBH24_15820; succinate dehydrogenase cytochrome b subunit: A5CBH24_15840.
Step 7: Succinate <=> Succinyl-CoA. Reaction R00405. No gene is listed for this step.
Step 8: Succinyl-CoA <=> 2-Oxoglutarate. 2 Reduced ferredoxin + Succinyl-CoA + CO2 + 2 H+ <=> 2 Oxidized ferredoxin + 2-Oxoglutarate + CoA (R01197, EC 1.2.7.11, 1.2.7.3). Catalysed by 2-oxoglutarate/2-oxoacid ferredoxin oxidoreductase subunit alpha: A5CBH24_18230, A5CBH24_24440; 2-oxoglutarate/2-oxoacid ferredoxin oxidoreductase subunit beta: A5CBH24_18220, A5CBH24_24430; 2-oxoglutarate ferredoxin oxidoreductase subunit delta: A5CBH24_24450; 2-oxoglutarate ferredoxin oxidoreductase subunit gamma: A5CBH24_24420.
Step 9: 2-Oxoglutarate <=> Isocitrate. Reaction R00267. No gene is listed for this step.
Step 10: Isocitrate => cis-Aconitate. Reaction R01900. No gene is listed for this step.
Step 11: cis-Aconitate => Citrate. Reaction R01325. No gene is listed for this step.
Step 12: Citrate => (3S)-Citryl-CoA. Reaction R01322. No gene is listed for this step.
Step 13: (3S)-Citryl-CoA => Oxaloacetate + Acetyl-CoA. Reaction R00354. No gene is listed for this step.

Propanoyl-CoA metabolism, propanoyl-CoA => succinyl-CoA (module M00741, partly present):
Step 1: Propanoyl-CoA => (S)-Methylmalonyl-CoA. Reaction R01859. No gene is listed for this step.
Step 2: (S)-Methylmalonyl-CoA => (R)-Methylmalonyl-CoA. (R)-Methylmalonyl-CoA <=> (S)-Methylmalonyl-CoA (R02765, EC 5.1.99.1). Catalysed by methylmalonyl-CoA/ethylmalonyl-CoA epimerase: A5CBH24_21400.
Step 3: (R)-Methylmalonyl-CoA <=> Succinyl-CoA (R00833, EC 5.4.99.2). Catalysed by methylmalonyl-CoA mutase: A5CBH24_17500, A5CBH24_17510.

Further reactions:
  (2S)-Ethylmalonyl-CoA <=> (2R)-Ethylmalonyl-CoA (R09979, EC 5.1.99.1). Catalysed by methylmalonyl-CoA/ethylmalonyl-CoA epimerase: A5CBH24_21400.
  Hydrogen peroxide => Oxygen. 2 Hydrogen peroxide <=> Oxygen + 2 H2O (R00009, EC 1.11.1.6). Catalysed by catalase: katA (A5CBH24_22880).
  Glycine => L-Serine. 5,10-Methylenetetrahydrofolate + Glycine + H2O <=> Tetrahydrofolate + L-Serine (R00945, EC 2.1.2.1). Catalysed by glycine hydroxymethyltransferase: glyA (A5CBH24_23460).
  Coenzyme M 7-mercaptoheptanoylthreonine-phosphate heterodisulfide => Coenzyme B + Coenzyme M. Coenzyme B + Coenzyme M + 2 Oxidized ferredoxin <=> Coenzyme M 7-mercaptoheptanoylthreonine-phosphate heterodisulfide + 2 Reduced ferredoxin + 2 H+ (R11931, EC 1.8.7.3). Catalysed by heterodisulfide reductase subunit A2: A5CBH24_14830; heterodisulfide reductase subunit B2: A5CBH24_14820; heterodisulfide reductase subunit C2: A5CBH24_14810.
  Coenzyme M 7-mercaptoheptanoylthreonine-phosphate heterodisulfide => Coenzyme B + Coenzyme M. Coenzyme B + Coenzyme M + 2 Coenzyme F420 + 2 Reduced ferredoxin + 2 H+ <=> Coenzyme M 7-mercaptoheptanoylthreonine-phosphate heterodisulfide + 2 Reduced coenzyme F420 + 2 Oxidized ferredoxin (R11928, EC 1.8.98.4). Catalysed by heterodisulfide reductase subunit A2: A5CBH24_14830; heterodisulfide reductase subunit B2: A5CBH24_14820; heterodisulfide reductase subunit C2: A5CBH24_14810.
  Coenzyme M 7-mercaptoheptanoylthreonine-phosphate heterodisulfide => Coenzyme B + Coenzyme M. Coenzyme B + Coenzyme M + 2 Reduced ferredoxin + 2 H+ <=> Coenzyme M 7-mercaptoheptanoylthreonine-phosphate heterodisulfide + 2 Oxidized ferredoxin + 2 Hydrogen (R11943, EC 1.8.98.5). Catalysed by heterodisulfide reductase subunit A2: A5CBH24_14830; heterodisulfide reductase subunit B2: A5CBH24_14820; heterodisulfide reductase subunit C2: A5CBH24_14810.
  Coenzyme M 7-mercaptoheptanoylthreonine-phosphate heterodisulfide => Coenzyme B + Coenzyme M. Coenzyme B + Coenzyme M + 2 Reduced ferredoxin + 2 CO2 + 2 H+ <=> Coenzyme M 7-mercaptoheptanoylthreonine-phosphate heterodisulfide + 2 Oxidized ferredoxin + 2 Formate (R11944, EC 1.8.98.6). Catalysed by heterodisulfide reductase subunit A2: A5CBH24_14830; heterodisulfide reductase subunit B2: A5CBH24_14820; heterodisulfide reductase subunit C2: A5CBH24_14810.
  Acetate <=> Acetyl phosphate. ATP + Acetate <=> ADP + Acetyl phosphate (R00315, EC 2.7.2.1). Catalysed by acetate kinase: ackA (A5CBH24_02200).
  10-Formyltetrahydrofolate => 5,10-Methenyltetrahydrofolate. 5,10-Methenyltetrahydrofolate + H2O <=> 10-Formyltetrahydrofolate + H+ (R01655, EC 3.5.4.9). Catalysed by methylenetetrahydrofolate dehydrogenase (NADP+) / methenyltetrahydrofolate cyclohydrolase: folD (A5CBH24_15070).
  5,10-Methenyltetrahydrofolate => 5,10-Methylenetetrahydrofolate. 5,10-Methylenetetrahydrofolate + NADP+ <=> 5,10-Methenyltetrahydrofolate + NADPH (R01220, EC 1.5.1.5). Catalysed by methylenetetrahydrofolate dehydrogenase (NADP+) / methenyltetrahydrofolate cyclohydrolase: folD.
  5,10-Methylenetetrahydrofolate => 5-Methyltetrahydrofolate. 5-Methyltetrahydrofolate + NAD+ <=> 5,10-Methylenetetrahydrofolate + NADH + H+ (R07168, EC 1.5.1.54). Catalysed by methylenetetrahydrofolate reductase (NADH): A5CBH24_05480.
  Oxaloacetate => Phosphoenolpyruvate. ATP + Oxaloacetate <=> ADP + Phosphoenolpyruvate + CO2 (R00341, EC 4.1.1.49). Catalysed by phosphoenolpyruvate carboxykinase (ATP): pckA (A5CBH24_15100).
  D-Ribose 5-phosphate <=> 5-Phospho-alpha-D-ribose 1-diphosphate. ATP + D-Ribose 5-phosphate <=> AMP + 5-Phospho-alpha-D-ribose 1-diphosphate (R01049, EC 2.7.6.1). Catalysed by ribose-phosphate pyrophosphokinase: prsA (A5CBH24_01840).
  2-Oxoglutarate => Succinyl-CoA. 2-Oxoglutarate + CoA + NAD+ <=> Succinyl-CoA + CO2 + NADH + H+ (R08549, EC 1.2.1.105). Catalysed by dihydrolipoyl dehydrogenase: lpdA2.
  alpha-D-Glucose 6-phosphate <=> beta-D-Fructose 6-phosphate (R02740, EC 5.3.1.9). Catalysed by glucose-6-phosphate isomerase: pgi.
  L-Serine => Ammonia + Pyruvate. L-Serine <=> Pyruvate + Ammonia (R00220, EC 4.3.1.17). Catalysed by L-serine dehydratase: A5CBH24_07210.

Modules complete in this genome:
  Serine biosynthesis, glycerate-3P => serine (M00020)
  Glycolysis, core module involving three-carbon compounds (M00002)
  PRPP biosynthesis, ribose-5P => PRPP (M00005)
  Glycolysis (Embden-Meyerhof pathway), glucose => pyruvate (M00001)
  Glycine cleavage system (M00621)
  Pyruvate oxidation, pyruvate => acetyl-CoA (M00307)
  CAM (Crassulacean acid metabolism), light (M00169)
